Pinene, camphor and geraniol degradation - Shinella sp. XGS7
KEGG pathway shin00907
Organism: Shinella sp. XGS7 (Prokaryotes > Bacteria > Alphaproteobacteria > Shinella)
Projected from a reference pathway through KEGG orthologs, so not all of it need apply to this organism.
Only part of this genome's gene assignments is listed here.
Class: Metabolism > Metabolism of terpenoids and polyketides

Reactions:
3-Hydroxy-3-(4-methylpent-3-en-1-yl)glutaryl-CoA => 7-Methyl-3-oxo-6-octenoyl-CoA. 3-Hydroxy-3-(4-methylpent-3-en-1-yl)glutaryl-CoA <=> 7-Methyl-3-oxo-6-octenoyl-CoA + Acetate (R08090, EC 4.1.3.4). Catalysed by hydroxymethylglutaryl-CoA lyase: LHJ69_01895.
7-Methyl-3-oxo-6-octenoyl-CoA => 5-Methylhex-4-enoyl-CoA. 7-Methyl-3-oxo-6-octenoyl-CoA + CoA <=> 5-Methylhex-4-enoyl-CoA + Acetyl-CoA (R08091, EC 2.3.1.16). Catalysed by acetyl-CoA acyltransferase: LHJ69_22910.
5-Methyl-3-oxo-4-hexenoyl-CoA => 3-Methylcrotonyl-CoA. 5-Methyl-3-oxo-4-hexenoyl-CoA + CoA <=> 3-Methylcrotonyl-CoA + Acetyl-CoA (R08095, EC 2.3.1.16). Catalysed by acetyl-CoA acyltransferase: LHJ69_22910.
